One subsystem of Path2Models BMID000000141561, a genome-scale metabolic model of Lactobacillus reuteri (strain ATCC 55730 / SD2112): 17 reactions and 14 genes.
The model assigns no subsystems; reactions are grouped by the KEGG pathway of their KEGG reaction, so a group may be only a fragment of its pathway. Arrows are two-way because the pipeline did not curate directions.

- succinate(2-) + Ubiquinone <-> Ubiquinol + fumarate(2-) in the intracellular. Succinate:ubiquinone oxidoreductase (EC 1.3.5.1), encoded by HMPREF0538_20656.
- H2O + fumarate(2-) <-> (S)-malate in the intracellular. (S)-malate hydro-lyase (fumarate-forming) (EC 4.2.1.2), encoded by HMPREF0538_20657 or MetaCyc_GH1M_695_MONOMER.
- H(+) + NADH(2-) + oxaloacetate <-> NAD(+) + (S)-malate in the intracellular. (S)-malate:NAD+ oxidoreductase (EC 1.1.1.299, 1.1.1.37, 1.1.1.38), encoded by MetaCyc_GH1M_2075_MONOMER.
- H(+) + NADH(2-) + Enzyme N6-(lipoyl)lysine <-> dihydrolipoylprotein + NAD(+) in the intracellular. enzyme N6-(dihydrolipoyl)lysine:NAD+ oxidoreductase (EC 1.8.1.4), encoded by HMPREF0538_21877 or HMPREF0538_21874 or HMPREF0538_21875 or HMPREF0538_21876.
- dihydrolipoylprotein + acetyl-CoA(4-) <-> CoA + [Dihydrolipoyllysine-residue acetyltransferase] S-acetyldihydrolipoyllysine in the intracellular. acetyl-CoA:enzyme N6-(dihydrolipoyl)lysine S-acetyltransferase (EC 2.3.1.12), encoded by HMPREF0538_21876 or HMPREF0538_21874 or HMPREF0538_21875 or HMPREF0538_21877.
- H(+) + [Dihydrolipoyllysine-residue acetyltransferase] S-acetyldihydrolipoyllysine + Thiamine diphosphate <-> 2-Hydroxyethyl-ThPP + Enzyme N6-(lipoyl)lysine in the intracellular. R03270 (EC 1.2.4.1), encoded by HMPREF0538_21874 or HMPREF0538_21875 or HMPREF0538_21876 or HMPREF0538_21877.
- H(+) + H(+) + pyruvate + Thiamine diphosphate <-> CO(2) + 2-Hydroxyethyl-ThPP in the intracellular. pyruvate:thiamin diphosphate acetaldehydetransferase (decarboxylating) (EC 1.2.4.1, 2.2.1.6, 4.1.1.1), encoded by HMPREF0538_21874 or HMPREF0538_21875 or HMPREF0538_21278 or HMPREF0538_21876 or HMPREF0538_21877 or MetaCyc_GH1M_1981_MONOMER or MetaCyc_GH1M_1982_MONOMER.
- H(+) + CO(2) + reduced ferredoxin + acetyl-CoA(4-) <-> CoA + oxidized ferredoxin + pyruvate in the intracellular. pyruvate:ferredoxin 2-oxidoreductase (CoA-acetylating) (EC 1.2.7.-, 1.2.7.1), encoded by HMPREF0538_21874 or HMPREF0538_21875 or HMPREF0538_21876 or HMPREF0538_21877.
- 2 H(+) + CO(2) + 2 reduced ferredoxin + succinyl-CoA(5-) <-> CoA + 2 oxidized ferredoxin + 2-oxoglutarate in the intracellular. 2-oxoglutarate:ferredoxin oxidoreductase (decarboxylating) (EC 1.2.7.3), encoded by HMPREF0538_21877.
- 2 H(+) + 2-oxoglutarate + Thiamine diphosphate <-> CO(2) + 3-Carboxy-1-hydroxypropyl-ThPP in the intracellular. R00621 (EC 1.2.4.2), encoded by HMPREF0538_21877.
- [Dihydrolipoyllysine-residue succinyltransferase] S-succinyldihydrolipoyllysine + Thiamine diphosphate <-> 3-Carboxy-1-hydroxypropyl-ThPP + Enzyme N6-(lipoyl)lysine in the intracellular. R03316 (EC 1.2.4.2), encoded by HMPREF0538_21877.
- CO(2) + ADP + phosphoenolpyruvate <-> ATP + oxaloacetate in the intracellular. ATP:oxaloacetate carboxy-lyase (transphosphorylating;phosphoenolpyruvate-forming) (EC 4.1.1.49), no gene assigned.
- H2O + acetyl-CoA(4-) + oxaloacetate <-> H(+) + CoA + citrate in the intracellular. acetyl-CoA:oxaloacetate C-acetyltransferase (thioester-hydrolysing) (EC 2.3.3.1, 2.3.3.3, 4.1.3.7), encoded by HMPREF0538_20648 or HMPREF0538_20649 or HMPREF0538_20650.
- CoA + citrate + ATP <-> acetyl-CoA(4-) + oxaloacetate + ADP + phosphate in the intracellular. acetyl-CoA:oxaloacetate C-acetyltransferase [(pro-S)-carboxymethyl-forming, ADP-phosphorylating] (EC 2.3.3.8, 4.1.3.6), encoded by HMPREF0538_20648 or HMPREF0538_20649 or HMPREF0538_20650.
- H2O + cis-aconitate(3-) <-> citrate in the intracellular. citrate hydro-lyase (cis-aconitate-forming) (EC 4.2.1.3, 4.2.1.4), no gene assigned.
- H(+) + oxalatosuccinate(3-) <-> CO(2) + 2-oxoglutarate in the intracellular. oxalosuccinate carboxy-lyase (2-oxoglutarate-forming) (EC 1.1.1.41, 1.1.1.42, 4.1.1.-), no gene assigned.
- dihydrolipoylprotein + succinyl-CoA(5-) <-> CoA + [Dihydrolipoyllysine-residue succinyltransferase] S-succinyldihydrolipoyllysine in the intracellular. succinyl-CoA:enzyme N6-(dihydrolipoyl)lysine S-succinyltransferase (EC 2.3.1.61), encoded by HMPREF0538_21877.

Subsystem: Citrate cycle (TCA cycle)